Cardiolipin Biosynthesis CL(15:0/18:0/20:0/a-25:0) (SMP0662324)

Organism: Rattus norvegicus
Category: Metabolite Pathway / Metabolic
Propagated by homology from SMP0221808

Summary
Cardiolipin (CL) is an important component of the inner mitochondrial membrane where it constitutes about 20% of the total lipid composition. It is essential for the optimal function of numerous enzymes that are involved in mitochondrial energy metabolism (Wikipedia). Cardiolipin biosynthesis occurs mainly in the mitochondria, but there also exists an alternative synthesis route for CDP-diacylglycerol that takes place in the endoplasmic reticulum. This second route may supplement this pathway. All membrane-localized enzymes are coloured dark green in the image. First, dihydroxyacetone phosphate (or glycerone phosphate) from glycolysis is used by the cytosolic enzyme glycerol-3-phosphate dehydrogenase [NAD(+)] to synthesize sn-glycerol 3-phosphate. Second, the mitochondrial outer membrane enzyme glycerol-3-phosphate acyltransferase esterifies an acyl-group to the sn-1 position of sn-glycerol 3-phosphate to form 1-acyl-sn-glycerol 3-phosphate (lysophosphatidic acid or LPA). Third, the enzyme 1-acyl-sn-glycerol-3-phosphate acyltransferase converts LPA into phosphatidic acid (PA or 1,2-diacyl-sn-glycerol 3-phosphate) by esterifying an acyl-group to the sn-2 position of the glycerol backbone. PA is then transferred to the inner mitochondrial membrane to continue cardiolipin synthesis. Fourth, magnesium-dependent phosphatidate cytidylyltransferase catalyzes the conversion of PA into CDP-diacylglycerol. Fifth, CDP-diacylglycerol--glycerol-3-phosphate 3-phosphatidyltransferase synthesizes phosphatidylglycerophosphate (PGP). Sixth, phosphatidylglycerophosphatase and protein-tyrosine phosphatase dephosphorylates PGP to form phosphatidylglycerol (PG). Last, cardiolipin synthase catalyzes the synthesis of cardiolipin by transferring a phosphatidyl group from a second CDP-diacylglycerol to PG. It requires a divalent metal cation cofactor.

References
PMID 15057822, PMID 22673903, PMID 15489334, PMID 15632090